YL44 (AGStecher/OMM12-Resource): LNT-DEGRADATION
Organism: Akkermansia muciniphila
6 reactions and 2 genes.

reaction | equation | compartment | EC | gene rule | PMID
Lactose galactohydrolase | H2O + LACT => D-Glucose + Galactose | cytosol | 3.2.1.23 | QQR32982_1 or QQR33733_1 | -
Lactose galactohydrolase | H2O + beta-Lactose => beta D-Galactose + beta-D-Glucose | cytosol | 3.2.1.108 | QQR32982_1 or QQR33733_1 | -
Lactose galactohydrolase | H2O + LACT => Galactose + ALPHA-D-GLUCOSE | cytosol | 3.2.1.23 | QQR32982_1 or QQR33733_1 | -
Lactose galactohydrolase | H2O + LACT => beta D-Galactose + ALPHA-D-GLUCOSE | cytosol | 3.2.1.108 | QQR32982_1 or QQR33733_1 | -
Lactase | H2O + LACT => beta D-Galactose + beta-D-Glucose | cytosol | 3.2.1.108 | QQR32982_1 or QQR33733_1 | -
Lactose galactohydrolase | H2O + beta-Lactose => D-Glucose + Galactose | cytosol | 3.2.1.108 | QQR32982_1 or QQR33733_1 | -